Pathway: Exopolysaccharide biosynthesis - Herbaspirillum seropedicae Z67
KEGG pathway hsz00543
Organism: Herbaspirillum seropedicae Z67 (Prokaryotes > Bacteria > Betaproteobacteria > Herbaspirillum)
Projected from a reference pathway through KEGG orthologs, so not all of it need apply to this organism.
Class: Metabolism > Glycan biosynthesis and metabolism

Genes
  ACP92_09285: serine acetyltransferase [K00640; EC 2.3.1.30]
  ACP92_10030: acetyltransferase [K00640; EC 2.3.1.30]
  ACP92_11680: serine acetyltransferase [K00640; EC 2.3.1.30]
  ACP92_07925: serine acetyltransferase [K00640; EC 2.3.1.30]
  ACP92_13855: hypothetical protein [K13663; EC 2.3.1.-]
